ST32133_grampos_2022gapclosed (jeremymchacon/comets_protocols): Folate Metabolism
Organism: an organism or community that the file does not name
13 reactions and 20 genes.
The model file names no subsystems; reactions are grouped by the subsystem or pathway that their identifiers have in BiGG, VMH, KEGG or MetaCyc, so a group may be only a fragment of its pathway.

1. Glycolaldehyde dehydrogenase, EC 1.2.1.21
   Glycolaldehyde + H2O + NAD+ -> Glycolate + 2 H+ + NADH  (cytosol)
   Genes: G_ST2676251504 or ST2676253185 or ST2676255906

2. 2-amino-4-hydroxy-6-hydroxymethyldihydropteridine diphosphokinase
   ATP + 2 Amino 4 hydroxy 6 hydroxymethyl 7 8 dihydropteridine -> AMP + H+ + 2 Amino 4 hydroxy 6 hydroxymethyl 7 8 dihydropteridine diphosphate C7H8N5O8P2  (cytosol)
   Genes: ST2676251488

3. Dihydropteroate synthase, EC 2.5.1.15
   4-Aminobenzoate + 2 Amino 4 hydroxy 6 hydroxymethyl 7 8 dihydropteridine diphosphate C7H8N5O8P2 -> Dihydropteroate + Diphosphate  (cytosol)
   Genes: G_ST2676251485 or ST2676253421

4. 5 formethyltetrahydrofolate cyclo ligase, EC 6.3.3.2
   5-Formyltetrahydrofolate + ATP -> ADP + 5,10-Methenyltetrahydrofolate + Phosphate  (cytosol)
   Genes: ST2676252779

5. Methenyltetrahydrofolate cyclohydrolase, EC 3.5.4.9
   H2O + 5,10-Methenyltetrahydrofolate <-> 10-Formyltetrahydrofolate + H+  (cytosol)
   Genes: G_ST2676247406 or ST2676247990 or ST2676253061

6. Formyltetrahydrofolate deformylase, EC 3.5.1.10
   10-Formyltetrahydrofolate + H2O -> Formate + H+ + 5,6,7,8-Tetrahydrofolate  (cytosol)
   Genes: G_ST2676248590 or ST2676252663

7. Formate-tetrahydrofolate ligase, EC 6.3.4.3
   ATP + Formate + 5,6,7,8-Tetrahydrofolate -> 10-Formyltetrahydrofolate + ADP + Phosphate  (cytosol)
   Genes: ST2676247406

8. Glycine Cleavage System, EC 2.1.2.10
   Glycine + NAD+ + 5,6,7,8-Tetrahydrofolate -> CO2 + 5,10-Methylenetetrahydrofolate + NADH + Ammonium  (cytosol)
   Genes: G_ST2676248894 or ST2676253806 or (G_ST2676249963 and ST2676253807)

9. Methylenetetrahydrofolate dehydrogenase (NADP), EC 1.5.1.5
   5,10-Methylenetetrahydrofolate + NADP+ <-> 5,10-Methenyltetrahydrofolate + NADPH  (cytosol)
   Genes: G_ST2676247406 or ST2676247990 or ST2676253061

10. Tetrahydrofolate aminomethyltransferase, EC 2.1.2.10
   H2O + 5,10-Methenyltetrahydrofolate -> 5-Formyltetrahydrofolate + H+  (cytosol)
   Genes: ST2676253080

11. Methylenetetrahydrofolate dehydrogenase  NAD, EC 1.5.1.15
   5,10-Methylenetetrahydrofolate + NAD+ -> 5,10-Methenyltetrahydrofolate + NADH  (cytosol)
   Genes: G_ST2676247406 or ST2676252809 or ST2676253061

12. 5,10-methylenetetrahydrofolate reductase (NADH), EC 1.5.1.20
   2 H+ + 5,10-Methylenetetrahydrofolate + NADH -> 5-Methyltetrahydrofolate + NAD+  (cytosol)
   Genes: ST2676249886

13. 5 10 methylenetetrahydrofolatereductase  NADPH, EC 1.5.1.20
   2 H+ + 5,10-Methylenetetrahydrofolate + NADPH -> 5-Methyltetrahydrofolate + NADP+  (cytosol)
   Genes: ST2676249886